ecModel_batch (SysBioChalmers/EnzymeConstrained_humanModels): Bile acid biosynthesis (part 2 of 2)
Organism: Homo sapiens
257 reactions and 66 genes.

reaction | equation | compartment | EC | gene rule | PMID
HMR_1749No1: (No1) | 5beta-cholestan-3alpha,7alpha,24(S),27-tetrol [mitochondria] + NADPH [mitochondria] + O2 [mitochondria] + 0.0038052 prot_Q02318 [extracellular] -> 3alpha,7alpha,24(S)-trihydroxy-5beta-cholestan-27-al [mitochondria] + H+ [mitochondria] + H2O [mitochondria] + NADP+ [mitochondria] | several | - | CYP27A1 | -
HMR_1751No1: (No1) | 3alpha,7alpha,24(S)-trihydroxy-5beta-cholestan-27-al [mitochondria] + NADPH [mitochondria] + O2 [mitochondria] + 0.0038052 prot_Q02318 [extracellular] -> 3,7,24THCA [mitochondria] + H2O [mitochondria] + NADP+ [mitochondria] | several | - | CYP27A1 | -
HMR_1754No1: (No1) | ATP [cytosol] + CoA [cytosol] + tetraHCA [cytosol] + 0.00017815 prot_Q9Y2P5 [extracellular] -> 25(R)TetraHCA-CoA [cytosol] + AMP [cytosol] + H2O [cytosol] + PPi [cytosol] | several | - | SLC27A5 | -
HMR_1756No1: (No1) | 3,7,24THCA [cytosol] + ATP [cytosol] + CoA [cytosol] + 2 H+ [cytosol] + 0.00017815 prot_Q9Y2P5 [extracellular] -> 3,7,24THCA-CoA [cytosol] + AMP [cytosol] + H2O [cytosol] + PPi [cytosol] | several | - | SLC27A5 | -
HMR_1760No1: (No1) | 25(R)TetraHCA-CoA [peroxisome] + 4.5612e-06 prot_Q9UHK6 [extracellular] -> (24R,25R)3alpha,7alpha,12alpha,24-tetrahydroxy-5beta-cholestanoyl-CoA [peroxisome] | several | - | AMACR | -
HMR_1761No1: (No1) | 3,7,24THCA-CoA [peroxisome] + 4.5612e-06 prot_Q9UHK6 [extracellular] -> (24R,25R)3alpha,7alpha,24-trihydroxy-5beta-cholestanoyl-CoA [peroxisome] | several | - | AMACR | -
HMR_1762No1: (No1) | cholesterol [mitochondria] + H+ [mitochondria] + NADPH [mitochondria] + O2 [mitochondria] + 0.023742 prot_Q02318 [extracellular] -> 27-hydroxycholesterol [mitochondria] + H2O [mitochondria] + NADP+ [mitochondria] | several | - | CYP27A1 | -
HMR_1776No1: (No1) | cholesterol [endoplasmic reticulum] + H+ [endoplasmic reticulum] + NADPH [endoplasmic reticulum] + O2 [endoplasmic reticulum] + 5.2659e-08 prot_O95992 [extracellular] -> 25-hydroxycholesterol [endoplasmic reticulum] + H2O [endoplasmic reticulum] + NADP+ [endoplasmic reticulum] | several | - | CH25H | -
HMR_1781No1: (No1) | cholesterol [endoplasmic reticulum] + H+ [endoplasmic reticulum] + NADPH [endoplasmic reticulum] + O2 [endoplasmic reticulum] + 5.2659e-08 prot_O95992 [extracellular] -> 20-hydroxycholesterol [endoplasmic reticulum] + H2O [endoplasmic reticulum] + NADP+ [endoplasmic reticulum] | several | - | CH25H | -
HMR_1784No1: (No1) | cholesterol [mitochondria] + H+ [mitochondria] + NADPH [mitochondria] + O2 [mitochondria] + 5.2659e-08 prot_O95992 [extracellular] -> 26-hydroxycholesterol [mitochondria] + H2O [mitochondria] + NADP+ [mitochondria] | several | - | CH25H | -
HMR_1790No1: (No1) | 26-hydroxycholesterol [mitochondria] + NADP+ [mitochondria] + 0.0038052 prot_Q02318 [extracellular] -> 3beta-hydroxy-5-cholestenal [mitochondria] + H+ [mitochondria] + NADPH [mitochondria] | several | - | CYP27A1 | -
HMR_1792No1: (No1) | 3beta-hydroxy-5-cholestenal [mitochondria] + H2O [mitochondria] + NADP+ [mitochondria] + 0.0038052 prot_Q02318 [extracellular] -> 3beta-hydroxy-5-cholestene-27-oate [mitochondria] + 2 H+ [mitochondria] + NADPH [mitochondria] | several | - | CYP27A1 | -
HMR_1794No1: (No1) | 3beta-hydroxy-5-cholestene-27-oate [mitochondria] + H+ [mitochondria] + NADPH [mitochondria] + O2 [mitochondria] + 0.0038052 prot_Q02318 [extracellular] -> 3beta,7alpha-dihydroxy-5-cholestenoate [mitochondria] + H2O [mitochondria] + NADP+ [mitochondria] | several | - | CYP27A1 | -
HMR_1796No1: (No1) | 3beta,7alpha-dihydroxy-5-cholestenoate [mitochondria] + NADP+ [mitochondria] + 0.0038052 prot_Q02318 [extracellular] -> 7alpha-hydroxy-3-oxo-4-cholestenoic acid [mitochondria] + H+ [mitochondria] + NADPH [mitochondria] | several | - | CYP27A1 | -
HMR_1792_REVNo1: (reversible) (No1) | 3beta-hydroxy-5-cholestene-27-oate [mitochondria] + 2 H+ [mitochondria] + NADPH [mitochondria] + 0.0038052 prot_Q02318 [extracellular] -> 3beta-hydroxy-5-cholestenal [mitochondria] + H2O [mitochondria] + NADP+ [mitochondria] | several | - | CYP27A1 | -
HMR_1790_REVNo1: (reversible) (No1) | 3beta-hydroxy-5-cholestenal [mitochondria] + H+ [mitochondria] + NADPH [mitochondria] + 0.0038052 prot_Q02318 [extracellular] -> 26-hydroxycholesterol [mitochondria] + NADP+ [mitochondria] | several | - | CYP27A1 | -
arm_HMR_1798: (arm) | 26-hydroxycholesterol + H+ + NADPH + O2 -> pmet_HMR_1798 | mitochondria | - | CYP2E1 or CYP27A1 | -
HMR_1798No1: (No1) | 1.177e-05 prot_P05181 [extracellular] + pmet_HMR_1798 [mitochondria] -> cholest-5-ene-3beta,7alpha,27-triol [mitochondria] + H2O [mitochondria] + NADP+ [mitochondria] | several | - | CYP2E1 | -
HMR_1800No1: (No1) | cholest-5-ene-3beta,7alpha,27-triol [mitochondria] + NADPH [mitochondria] + O2 [mitochondria] + 0.0038052 prot_Q02318 [extracellular] -> 3beta,7alpha-dihydroxy-5-cholestenoate [mitochondria] + H+ [mitochondria] + H2O [mitochondria] + NADP+ [mitochondria] | several | - | CYP27A1 | -
HMR_1798No2: (No2) | 0.0038052 prot_Q02318 [extracellular] + pmet_HMR_1798 [mitochondria] -> cholest-5-ene-3beta,7alpha,27-triol [mitochondria] + H2O [mitochondria] + NADP+ [mitochondria] | several | - | CYP27A1 | -
HMR_1785No1: (No1) | cholesterol [endoplasmic reticulum] + H+ [endoplasmic reticulum] + NADPH [endoplasmic reticulum] + O2 [endoplasmic reticulum] + 5.2659e-08 prot_O95992 [extracellular] -> 26-hydroxycholesterol [endoplasmic reticulum] + H2O [endoplasmic reticulum] + NADP+ [endoplasmic reticulum] | several | - | CH25H | -
HMR_1786No1: (No1) | cholesterol [cytosol] + H+ [cytosol] + NADPH [cytosol] + O2 [cytosol] + 5.2659e-08 prot_O95992 [extracellular] -> 26-hydroxycholesterol [cytosol] + H2O [cytosol] + NADP+ [cytosol] | several | - | CH25H | -
arm_HMR_1797: (arm) | 26-hydroxycholesterol + H+ + NADPH + O2 -> pmet_HMR_1797 | cytosol | - | CYP2E1 or CYP27A1 | -
HMR_1797No1: (No1) | 1.177e-05 prot_P05181 [extracellular] + pmet_HMR_1797 [cytosol] -> cholest-5-ene-3beta,7alpha,27-triol [cytosol] + H2O [cytosol] + NADP+ [cytosol] | several | - | CYP2E1 | -
HMR_1766No1: (No1) | cholest-5-ene-3beta,7alpha,27-triol [cytosol] + NAD+ [cytosol] + 0.0015753 prot_Q9H2F3 [extracellular] -> 4-cholesten-7alpha,27-diol-3-one [cytosol] + H+ [cytosol] + NADH [cytosol] | several | - | HSD3B7 | -
HMR_1797No2: (No2) | 0.0038052 prot_Q02318 [extracellular] + pmet_HMR_1797 [cytosol] -> cholest-5-ene-3beta,7alpha,27-triol [cytosol] + H2O [cytosol] + NADP+ [cytosol] | several | - | CYP27A1 | -
HMR_3908No1: (No1) | cysteine [cytosol] + O2 [cytosol] + 0.0001634 prot_Q16878 [extracellular] -> 3-sulfinoalanine [cytosol] + 2 H+ [cytosol] | several | - | CDO1 | -
arm_HMR_3910: (arm) | 3-sulfinoalanine + 2 H+ -> pmet_HMR_3910 | cytosol | - | GAD1 or CSAD | -
HMR_3910No1: (No1) | 3.6075e-05 prot_Q99259 [extracellular] + pmet_HMR_3910 [cytosol] -> CO2 [cytosol] + hypotaurine [cytosol] | several | - | GAD1 | -
HMR_3911_REV: (reversible) | H2O + hypotaurine + NAD+ -> H+ + NADH + taurine | cytosol | 1.8.1.3 | - | -
HMR_3911 | H+ + NADH + taurine -> H2O + hypotaurine + NAD+ | cytosol | 1.8.1.3 | - | -
HMR_4679_REVNo1: (reversible) (No1) | H+ [cytosol] + hypotaurine [cytosol] + 5.144e-05 prot_Q96SZ5 [extracellular] -> cysteamine [cytosol] + O2 [cytosol] | several | - | ADO | -
HMR_4679No1: (No1) | cysteamine [cytosol] + O2 [cytosol] + 5.144e-05 prot_Q96SZ5 [extracellular] -> H+ [cytosol] + hypotaurine [cytosol] | several | - | ADO | -
HMR_3910No2: (No2) | pmet_HMR_3910 [cytosol] + 4.7402e-05 prot_Q9Y600 [extracellular] -> CO2 [cytosol] + hypotaurine [cytosol] | several | - | CSAD | -
arm_HMR_8065: (arm) | H+ + L-cysteate -> pmet_HMR_8065 | cytosol | - | GAD1 or CSAD | -
HMR_8065No1: (No1) | 3.6075e-05 prot_Q99259 [extracellular] + pmet_HMR_8065 [cytosol] -> CO2 [cytosol] + taurine [cytosol] | several | - | GAD1 | -
HMR_8065No2: (No2) | 4.7402e-05 prot_Q9Y600 [extracellular] + pmet_HMR_8065 [cytosol] -> CO2 [cytosol] + taurine [cytosol] | several | - | CSAD | -
CDCA24GScNo1: UDP-Glucuronosyltransferase (UGT) cytosolic (chenodeoxycholic acid) (No1) | UDP-glucuronate [cytosol] + Chenodeoxycholate [cytosol] + 1.9399e-07 prot_Q6UWM9 [extracellular] -> UDP [cytosol] + Chenodeoxycholic acid-24glucuronide, CDCA-24G [cytosol] | several | - | UGT2A3 | -
CDCA3GScNo1: UDP-Glucuronosyltransferase (UGT) cytosolic (chenodeoxycholic acid) (No1) | UDP-glucuronate [cytosol] + Chenodeoxycholate [cytosol] + 1.9399e-07 prot_Q6UWM9 [extracellular] -> UDP [cytosol] + Chenodeoxycholic acid-3glucuronide, CDCA-3G [cytosol] | several | - | UGT2A3 | -
HCA24GScNo1: UDP-Glucuronosyltransferase (UGT) cytosolic (hyocholic acid) (No1) | UDP-glucuronate [cytosol] + Hyocholic acid; gamma-Muricholate [cytosol] + 1.9399e-07 prot_Q6UWM9 [extracellular] -> UDP [cytosol] + Hyocholic acid-24glucuronide, HCA-24G [cytosol] | several | - | UGT2A3 | -
HCA6GScNo1: UDP-Glucuronosyltransferase (UGT) cytosolic (hyocholic acid) (No1) | UDP-glucuronate [cytosol] + Hyocholic acid; gamma-Muricholate [cytosol] + 1.9399e-07 prot_P06133 [extracellular] -> UDP [cytosol] + Hyocholic acid-6glucuronide, HCA-6G [cytosol] | several | - | UGT2B4 | -
HDCA24GScNo1: UDP-Glucuronosyltransferase (UGT) cytosolic (hyodeoxycholic acid) (No1) | hyodeoxycholate [cytosol] + UDP-glucuronate [cytosol] + 1.9399e-07 prot_Q6UWM9 [extracellular] -> H+ [cytosol] + UDP [cytosol] + Hyodeoxycholic acid-24glucuronide, HDCA-24G [cytosol] | several | - | UGT2A3 | -
HDCA6GScNo1: UDP-Glucuronosyltransferase (UGT) cytosolic (hyodeoxycholic acid) (No1) | hyodeoxycholate [cytosol] + UDP-glucuronate [cytosol] + 1.9399e-07 prot_Q6UWM9 [extracellular] -> H+ [cytosol] + UDP [cytosol] + Hyodeoxycholic acid-6glucuronide, HDCA-6G [cytosol] | several | - | UGT2A3 | -
HMR_1605No1: (No1) | 5beta-cholestan-3alpha,7alpha,12alpha-triol [mitochondria] + H+ [mitochondria] + NADPH [mitochondria] + O2 [mitochondria] + 0.0038052 prot_Q02318 [extracellular] -> 5beta-cholestane-3alpha,7alpha,12alpha,26-tetrol [mitochondria] + H2O [mitochondria] + NADP+ [mitochondria] | several | - | CYP27A1 | -
HMR_1609No1: (No1) | 5beta-cholestane-3alpha,7alpha,12alpha,26-tetrol [mitochondria] + NAD+ [mitochondria] + 0.0038052 prot_Q02318 [extracellular] -> 3alpha,7alpha,12alpha-trihydroxy-5beta-cholestan-26-al [mitochondria] + H+ [mitochondria] + NADH [mitochondria] | several | - | CYP27A1 | -
HMR_1613No1: (No1) | 3alpha,7alpha,12alpha-trihydroxy-5beta-cholestan-26-al [mitochondria] + NADH [mitochondria] + O2 [mitochondria] + 0.0038052 prot_Q02318 [extracellular] -> 3alpha,7alpha,12alpha-trihydroxy-5beta-cholestanate [mitochondria] + H2O [mitochondria] + NAD+ [mitochondria] | several | - | CYP27A1 | -
arm_RE3346M: Aldehyde Dehydrogenase (NAD+) (arm) | 3alpha,7alpha,12alpha-trihydroxy-5beta-cholestanate + 2 H+ + NADH -> pmet_RE3346M | mitochondria | - | ALDH2 or ALDH1B1 or ALDH7A1 | -
RE3346MNo1: Aldehyde Dehydrogenase (NAD+) (No1) | 1.1574e-06 prot_P05091 [extracellular] + pmet_RE3346M [mitochondria] -> 3alpha,7alpha,12alpha-trihydroxy-5beta-cholestan-27-al [mitochondria] + H2O [mitochondria] + NAD+ [mitochondria] | several | - | ALDH2 | -
HMR_1806No1: (No1) | 3alpha,7alpha,12alpha-trihydroxy-5beta-cholestan-27-al [mitochondria] + H+ [mitochondria] + NADH [mitochondria] + 0.0038052 prot_Q02318 [extracellular] -> 5beta-cholestane-3alpha,7alpha,12alpha,27-tetraol [mitochondria] + NAD+ [mitochondria] | several | - | CYP27A1 | -
arm_HMR_1805: (arm) | 5beta-cholestane-3alpha,7alpha,12alpha,27-tetraol + H+ + NADPH + O2 -> pmet_HMR_1805 | mitochondria | - | CYP2E1 or CYP27A1 | -
HMR_1805No1: (No1) | 1.177e-05 prot_P05181 [extracellular] + pmet_HMR_1805 [mitochondria] -> 5beta-cholestane-3alpha,7alpha,12alpha,27,27-pentaol [mitochondria] + H2O [mitochondria] + NADP+ [mitochondria] | several | - | CYP2E1 | -
HMR_1807_REVNo1: (reversible) (No1) | 5beta-cholestane-3alpha,7alpha,12alpha,27,27-pentaol [mitochondria] + 0.0038052 prot_Q02318 [extracellular] -> 3alpha,7alpha,12alpha-trihydroxy-5beta-cholestan-27-al [mitochondria] + H2O [mitochondria] | several | - | CYP27A1 | -
HMR_1807No1: (No1) | 3alpha,7alpha,12alpha-trihydroxy-5beta-cholestan-27-al [mitochondria] + H2O [mitochondria] + 0.0038052 prot_Q02318 [extracellular] -> 5beta-cholestane-3alpha,7alpha,12alpha,27,27-pentaol [mitochondria] | several | - | CYP27A1 | -
RE2626MNo1: RE2626M (No1) | 3alpha,7alpha,12alpha-trihydroxy-5beta-cholestan-27-al [mitochondria] + H2O [mitochondria] + NADP+ [mitochondria] + 0.0038052 prot_Q02318 [extracellular] -> 3alpha,7alpha,12alpha-trihydroxy-5beta-cholestanate [mitochondria] + 2 H+ [mitochondria] + NADPH [mitochondria] | several | - | CYP27A1 | -
RE2626M_REVNo1: RE2626M (reversible) (No1) | 3alpha,7alpha,12alpha-trihydroxy-5beta-cholestanate [mitochondria] + 2 H+ [mitochondria] + NADPH [mitochondria] + 0.0038052 prot_Q02318 [extracellular] -> 3alpha,7alpha,12alpha-trihydroxy-5beta-cholestan-27-al [mitochondria] + H2O [mitochondria] + NADP+ [mitochondria] | several | - | CYP27A1 | -
RE2625M_REVNo1: RE2625M (reversible) (No1) | 3alpha,7alpha,12alpha-trihydroxy-5beta-cholestan-27-al [mitochondria] + H+ [mitochondria] + NADH [mitochondria] + 0.0038052 prot_Q02318 [extracellular] -> 5beta-cholestane-3alpha,7alpha,12alpha,26-tetrol [mitochondria] + NAD+ [mitochondria] | several | - | CYP27A1 | -
HMR_1610No1: (No1) | 5beta-cholestane-3alpha,7alpha,12alpha,26-tetrol [mitochondria] + NADP+ [mitochondria] + 0.0038052 prot_Q02318 [extracellular] -> 3alpha,7alpha,12alpha-trihydroxy-5beta-cholestan-26-al [mitochondria] + H+ [mitochondria] + NADPH [mitochondria] | several | - | CYP27A1 | -
HMR_1614No1: (No1) | 3alpha,7alpha,12alpha-trihydroxy-5beta-cholestan-26-al [mitochondria] + NADPH [mitochondria] + O2 [mitochondria] + 0.0038052 prot_Q02318 [extracellular] -> 3alpha,7alpha,12alpha-trihydroxy-5beta-cholestanate [mitochondria] + H2O [mitochondria] + NADP+ [mitochondria] | several | - | CYP27A1 | -
RE2625MNo1: RE2625M (No1) | 5beta-cholestane-3alpha,7alpha,12alpha,26-tetrol [mitochondria] + NAD+ [mitochondria] + 0.0038052 prot_Q02318 [extracellular] -> 3alpha,7alpha,12alpha-trihydroxy-5beta-cholestan-27-al [mitochondria] + H+ [mitochondria] + NADH [mitochondria] | several | - | CYP27A1 | -
RE3251MNo1: RE3251M (No1) | 5beta-cholestane-3alpha,7alpha,12alpha,26-tetrol [mitochondria] + H+ [mitochondria] + NADPH [mitochondria] + O2 [mitochondria] + 0.0038052 prot_Q02318 [extracellular] -> 5beta-cholestane-3alpha,7alpha,12alpha,27,27-pentaol [mitochondria] + H2O [mitochondria] + NADP+ [mitochondria] | several | - | CYP27A1 | -
HMR_1805No2: (No2) | 0.0038052 prot_Q02318 [extracellular] + pmet_HMR_1805 [mitochondria] -> 5beta-cholestane-3alpha,7alpha,12alpha,27,27-pentaol [mitochondria] + H2O [mitochondria] + NADP+ [mitochondria] | several | - | CYP27A1 | -
arm_HMR_1802_REV: (reversible) (arm) | 5beta-cholestane-3alpha,7alpha,12alpha,27-tetraol + H2O + NADP+ -> pmet_HMR_1802_REV | mitochondria | - | CYP2E1 or CYP27A1 | -
HMR_1802_REVNo1: (reversible) (No1) | 6.5669e-06 prot_P05181 [extracellular] + pmet_HMR_1802_REV [mitochondria] -> 5beta-cholestan-3alpha,7alpha,12alpha-triol [mitochondria] + H+ [mitochondria] + NADPH [mitochondria] + O2 [mitochondria] | several | - | CYP2E1 | -
arm_HMR_1802: (arm) | 5beta-cholestan-3alpha,7alpha,12alpha-triol + H+ + NADPH + O2 -> pmet_HMR_1802 | mitochondria | - | CYP2E1 or CYP27A1 | -
HMR_1802No1: (No1) | 1.177e-05 prot_P05181 [extracellular] + pmet_HMR_1802 [mitochondria] -> 5beta-cholestane-3alpha,7alpha,12alpha,27-tetraol [mitochondria] + H2O [mitochondria] + NADP+ [mitochondria] | several | - | CYP2E1 | -
HMR_1806_REVNo1: (reversible) (No1) | 5beta-cholestane-3alpha,7alpha,12alpha,27-tetraol [mitochondria] + NAD+ [mitochondria] + 0.0038052 prot_Q02318 [extracellular] -> 3alpha,7alpha,12alpha-trihydroxy-5beta-cholestan-27-al [mitochondria] + H+ [mitochondria] + NADH [mitochondria] | several | - | CYP27A1 | -
HMR_1802No2: (No2) | 0.0038052 prot_Q02318 [extracellular] + pmet_HMR_1802 [mitochondria] -> 5beta-cholestane-3alpha,7alpha,12alpha,27-tetraol [mitochondria] + H2O [mitochondria] + NADP+ [mitochondria] | several | - | CYP27A1 | -
HMR_1802_REVNo2: (reversible) (No2) | 0.0038052 prot_Q02318 [extracellular] + pmet_HMR_1802_REV [mitochondria] -> 5beta-cholestan-3alpha,7alpha,12alpha-triol [mitochondria] + H+ [mitochondria] + NADPH [mitochondria] + O2 [mitochondria] | several | - | CYP27A1 | -
RE3346MNo2: Aldehyde Dehydrogenase (NAD+) (No2) | 1.1574e-06 prot_P30837 [extracellular] + pmet_RE3346M [mitochondria] -> 3alpha,7alpha,12alpha-trihydroxy-5beta-cholestan-27-al [mitochondria] + H2O [mitochondria] + NAD+ [mitochondria] | several | - | ALDH1B1 | -
RE3346MNo3: Aldehyde Dehydrogenase (NAD+) (No3) | 1.1574e-06 prot_P49419 [extracellular] + pmet_RE3346M [mitochondria] -> 3alpha,7alpha,12alpha-trihydroxy-5beta-cholestan-27-al [mitochondria] + H2O [mitochondria] + NAD+ [mitochondria] | several | - | ALDH7A1 | -
HMR_1727No1: (No1) | AMP [endoplasmic reticulum] + chenodeoxycholoyl-CoA [endoplasmic reticulum] + PPi [endoplasmic reticulum] + 0.00017815 prot_Q9Y2P5 [extracellular] -> ATP [endoplasmic reticulum] + chenodiol [endoplasmic reticulum] + CoA [endoplasmic reticulum] | several | - | SLC27A5 | -
HMR_1727_REVNo1: (reversible) (No1) | ATP [endoplasmic reticulum] + chenodiol [endoplasmic reticulum] + CoA [endoplasmic reticulum] + 0.00017815 prot_Q9Y2P5 [extracellular] -> AMP [endoplasmic reticulum] + chenodeoxycholoyl-CoA [endoplasmic reticulum] + PPi [endoplasmic reticulum] | several | - | SLC27A5 | -
HMR_1778No1: (No1) | 7alpha,25-dihydroxy-4-cholesten-3-one [endoplasmic reticulum] + H+ [endoplasmic reticulum] + NADH [endoplasmic reticulum] + 0.0015753 prot_Q9H2F3 [extracellular] -> cholest-5-ene-3beta,7alpha,25-triol [endoplasmic reticulum] + NAD+ [endoplasmic reticulum] | several | - | HSD3B7 | -
HMR_1778_REVNo1: (reversible) (No1) | cholest-5-ene-3beta,7alpha,25-triol [endoplasmic reticulum] + NAD+ [endoplasmic reticulum] + 0.0015753 prot_Q9H2F3 [extracellular] -> 7alpha,25-dihydroxy-4-cholesten-3-one [endoplasmic reticulum] + H+ [endoplasmic reticulum] + NADH [endoplasmic reticulum] | several | - | HSD3B7 | -
arm_HMR_1813: (arm) | 3alpha,7alpha,12alpha,25-tetrahydroxy-5beta-cholestane-24-one + H+ + NADPH -> pmet_HMR_1813 | endoplasmic reticulum | - | HSD3B7 or DHRS2 or HTATIP2 or RDH10 or CBR4 or CTBP1 or RDH13 or BDH2 or HSD11B1L or SDR16C5 or SDR42E1 or WWOX or AKR1C1 or ADH5 or AKR1B10 or HSD17B11 or HSD17B8 or RDH14 | -
HMR_1813No1: (No1) | 0.0015753 prot_Q9H2F3 [extracellular] + pmet_HMR_1813 [endoplasmic reticulum] -> 5beta-cholestane-3alpha,7alpha,12alpha,24s,25-pentol [endoplasmic reticulum] + NADP+ [endoplasmic reticulum] | several | - | HSD3B7 | -
arm_HMR_1813_REV: (reversible) (arm) | 5beta-cholestane-3alpha,7alpha,12alpha,24s,25-pentol + NADP+ -> pmet_HMR_1813_REV | endoplasmic reticulum | - | HSD3B7 or DHRS2 or HTATIP2 or RDH10 or CBR4 or CTBP1 or RDH13 or BDH2 or HSD11B1L or SDR16C5 or SDR42E1 or WWOX or AKR1C1 or ADH5 or AKR1B10 or HSD17B11 or HSD17B8 or RDH14 | -
HMR_1813_REVNo1: (reversible) (No1) | 0.0015753 prot_Q9H2F3 [extracellular] + pmet_HMR_1813_REV [endoplasmic reticulum] -> 3alpha,7alpha,12alpha,25-tetrahydroxy-5beta-cholestane-24-one [endoplasmic reticulum] + H+ [endoplasmic reticulum] + NADPH [endoplasmic reticulum] | several | - | HSD3B7 | -
HMR_1813_REVNo2: (reversible) (No2) | 1.1067e-06 prot_Q13268 [extracellular] + pmet_HMR_1813_REV [endoplasmic reticulum] -> 3alpha,7alpha,12alpha,25-tetrahydroxy-5beta-cholestane-24-one [endoplasmic reticulum] + H+ [endoplasmic reticulum] + NADPH [endoplasmic reticulum] | several | - | DHRS2 | -
HMR_1813_REVNo3: (reversible) (No3) | 1.1067e-06 prot_Q9BUP3 [extracellular] + pmet_HMR_1813_REV [endoplasmic reticulum] -> 3alpha,7alpha,12alpha,25-tetrahydroxy-5beta-cholestane-24-one [endoplasmic reticulum] + H+ [endoplasmic reticulum] + NADPH [endoplasmic reticulum] | several | - | HTATIP2 | -
HMR_1813_REVNo4: (reversible) (No4) | 0.15432 prot_Q8IZV5 [extracellular] + pmet_HMR_1813_REV [endoplasmic reticulum] -> 3alpha,7alpha,12alpha,25-tetrahydroxy-5beta-cholestane-24-one [endoplasmic reticulum] + H+ [endoplasmic reticulum] + NADPH [endoplasmic reticulum] | several | - | RDH10 | -
HMR_1813_REVNo5: (reversible) (No5) | 1.1067e-06 prot_Q8N4T8 [extracellular] + pmet_HMR_1813_REV [endoplasmic reticulum] -> 3alpha,7alpha,12alpha,25-tetrahydroxy-5beta-cholestane-24-one [endoplasmic reticulum] + H+ [endoplasmic reticulum] + NADPH [endoplasmic reticulum] | several | - | CBR4 | -
HMR_1813_REVNo6: (reversible) (No6) | 1.1067e-06 prot_Q13363 [extracellular] + pmet_HMR_1813_REV [endoplasmic reticulum] -> 3alpha,7alpha,12alpha,25-tetrahydroxy-5beta-cholestane-24-one [endoplasmic reticulum] + H+ [endoplasmic reticulum] + NADPH [endoplasmic reticulum] | several | - | CTBP1 | -
HMR_1813_REVNo7: (reversible) (No7) | 1.1067e-06 prot_Q8NBN7 [extracellular] + pmet_HMR_1813_REV [endoplasmic reticulum] -> 3alpha,7alpha,12alpha,25-tetrahydroxy-5beta-cholestane-24-one [endoplasmic reticulum] + H+ [endoplasmic reticulum] + NADPH [endoplasmic reticulum] | several | - | RDH13 | -
HMR_1813_REVNo8: (reversible) (No8) | 0.00054825 prot_Q9BUT1 [extracellular] + pmet_HMR_1813_REV [endoplasmic reticulum] -> 3alpha,7alpha,12alpha,25-tetrahydroxy-5beta-cholestane-24-one [endoplasmic reticulum] + H+ [endoplasmic reticulum] + NADPH [endoplasmic reticulum] | several | - | BDH2 | -
HMR_1813_REVNo9: (reversible) (No9) | 1.1067e-06 prot_Q7Z5J1 [extracellular] + pmet_HMR_1813_REV [endoplasmic reticulum] -> 3alpha,7alpha,12alpha,25-tetrahydroxy-5beta-cholestane-24-one [endoplasmic reticulum] + H+ [endoplasmic reticulum] + NADPH [endoplasmic reticulum] | several | - | HSD11B1L | -
HMR_1813_REVNo10: (reversible) (No10) | 0.013889 prot_Q8N3Y7 [extracellular] + pmet_HMR_1813_REV [endoplasmic reticulum] -> 3alpha,7alpha,12alpha,25-tetrahydroxy-5beta-cholestane-24-one [endoplasmic reticulum] + H+ [endoplasmic reticulum] + NADPH [endoplasmic reticulum] | several | - | SDR16C5 | -
HMR_1813_REVNo11: (reversible) (No11) | 1.1067e-06 prot_Q8WUS8 [extracellular] + pmet_HMR_1813_REV [endoplasmic reticulum] -> 3alpha,7alpha,12alpha,25-tetrahydroxy-5beta-cholestane-24-one [endoplasmic reticulum] + H+ [endoplasmic reticulum] + NADPH [endoplasmic reticulum] | several | - | SDR42E1 | -
HMR_1813_REVNo12: (reversible) (No12) | 1.1067e-06 prot_Q9NZC7 [extracellular] + pmet_HMR_1813_REV [endoplasmic reticulum] -> 3alpha,7alpha,12alpha,25-tetrahydroxy-5beta-cholestane-24-one [endoplasmic reticulum] + H+ [endoplasmic reticulum] + NADPH [endoplasmic reticulum] | several | - | WWOX | -
HMR_1813_REVNo13: (reversible) (No13) | 0.00018275 prot_Q04828 [extracellular] + pmet_HMR_1813_REV [endoplasmic reticulum] -> 3alpha,7alpha,12alpha,25-tetrahydroxy-5beta-cholestane-24-one [endoplasmic reticulum] + H+ [endoplasmic reticulum] + NADPH [endoplasmic reticulum] | several | - | AKR1C1 | -
HMR_1813_REVNo14: (reversible) (No14) | 9.812e-07 prot_P11766 [extracellular] + pmet_HMR_1813_REV [endoplasmic reticulum] -> 3alpha,7alpha,12alpha,25-tetrahydroxy-5beta-cholestane-24-one [endoplasmic reticulum] + H+ [endoplasmic reticulum] + NADPH [endoplasmic reticulum] | several | - | ADH5 | -
HMR_1813_REVNo15: (reversible) (No15) | 1.1067e-06 prot_O60218 [extracellular] + pmet_HMR_1813_REV [endoplasmic reticulum] -> 3alpha,7alpha,12alpha,25-tetrahydroxy-5beta-cholestane-24-one [endoplasmic reticulum] + H+ [endoplasmic reticulum] + NADPH [endoplasmic reticulum] | several | - | AKR1B10 | -
HMR_1813_REVNo16: (reversible) (No16) | 4.7893e-05 prot_Q8NBQ5 [extracellular] + pmet_HMR_1813_REV [endoplasmic reticulum] -> 3alpha,7alpha,12alpha,25-tetrahydroxy-5beta-cholestane-24-one [endoplasmic reticulum] + H+ [endoplasmic reticulum] + NADPH [endoplasmic reticulum] | several | - | HSD17B11 | -
HMR_1813_REVNo17: (reversible) (No17) | 4.7893e-05 prot_Q92506 [extracellular] + pmet_HMR_1813_REV [endoplasmic reticulum] -> 3alpha,7alpha,12alpha,25-tetrahydroxy-5beta-cholestane-24-one [endoplasmic reticulum] + H+ [endoplasmic reticulum] + NADPH [endoplasmic reticulum] | several | - | HSD17B8 | -
HMR_1813_REVNo18: (reversible) (No18) | 1.1067e-06 prot_Q9HBH5 [extracellular] + pmet_HMR_1813_REV [endoplasmic reticulum] -> 3alpha,7alpha,12alpha,25-tetrahydroxy-5beta-cholestane-24-one [endoplasmic reticulum] + H+ [endoplasmic reticulum] + NADPH [endoplasmic reticulum] | several | - | RDH14 | -
HMR_1813No2: (No2) | 1.5518e-06 prot_Q13268 [extracellular] + pmet_HMR_1813 [endoplasmic reticulum] -> 5beta-cholestane-3alpha,7alpha,12alpha,24s,25-pentol [endoplasmic reticulum] + NADP+ [endoplasmic reticulum] | several | - | DHRS2 | -
HMR_1813No3: (No3) | 1.5518e-06 prot_Q9BUP3 [extracellular] + pmet_HMR_1813 [endoplasmic reticulum] -> 5beta-cholestane-3alpha,7alpha,12alpha,24s,25-pentol [endoplasmic reticulum] + NADP+ [endoplasmic reticulum] | several | - | HTATIP2 | -
HMR_1813No4: (No4) | 0.50505 prot_Q8IZV5 [extracellular] + pmet_HMR_1813 [endoplasmic reticulum] -> 5beta-cholestane-3alpha,7alpha,12alpha,24s,25-pentol [endoplasmic reticulum] + NADP+ [endoplasmic reticulum] | several | - | RDH10 | -
HMR_1813No5: (No5) | 1.5518e-06 prot_Q8N4T8 [extracellular] + pmet_HMR_1813 [endoplasmic reticulum] -> 5beta-cholestane-3alpha,7alpha,12alpha,24s,25-pentol [endoplasmic reticulum] + NADP+ [endoplasmic reticulum] | several | - | CBR4 | -
HMR_1813No6: (No6) | 1.5518e-06 prot_Q13363 [extracellular] + pmet_HMR_1813 [endoplasmic reticulum] -> 5beta-cholestane-3alpha,7alpha,12alpha,24s,25-pentol [endoplasmic reticulum] + NADP+ [endoplasmic reticulum] | several | - | CTBP1 | -
HMR_1813No7: (No7) | 1.5518e-06 prot_Q8NBN7 [extracellular] + pmet_HMR_1813 [endoplasmic reticulum] -> 5beta-cholestane-3alpha,7alpha,12alpha,24s,25-pentol [endoplasmic reticulum] + NADP+ [endoplasmic reticulum] | several | - | RDH13 | -
HMR_1813No8: (No8) | 0.00054825 prot_Q9BUT1 [extracellular] + pmet_HMR_1813 [endoplasmic reticulum] -> 5beta-cholestane-3alpha,7alpha,12alpha,24s,25-pentol [endoplasmic reticulum] + NADP+ [endoplasmic reticulum] | several | - | BDH2 | -
HMR_1813No9: (No9) | 1.5518e-06 prot_Q7Z5J1 [extracellular] + pmet_HMR_1813 [endoplasmic reticulum] -> 5beta-cholestane-3alpha,7alpha,12alpha,24s,25-pentol [endoplasmic reticulum] + NADP+ [endoplasmic reticulum] | several | - | HSD11B1L | -
HMR_1813No10: (No10) | 0.013889 prot_Q8N3Y7 [extracellular] + pmet_HMR_1813 [endoplasmic reticulum] -> 5beta-cholestane-3alpha,7alpha,12alpha,24s,25-pentol [endoplasmic reticulum] + NADP+ [endoplasmic reticulum] | several | - | SDR16C5 | -
HMR_1813No11: (No11) | 1.5518e-06 prot_Q8WUS8 [extracellular] + pmet_HMR_1813 [endoplasmic reticulum] -> 5beta-cholestane-3alpha,7alpha,12alpha,24s,25-pentol [endoplasmic reticulum] + NADP+ [endoplasmic reticulum] | several | - | SDR42E1 | -
HMR_1813No12: (No12) | 1.5518e-06 prot_Q9NZC7 [extracellular] + pmet_HMR_1813 [endoplasmic reticulum] -> 5beta-cholestane-3alpha,7alpha,12alpha,24s,25-pentol [endoplasmic reticulum] + NADP+ [endoplasmic reticulum] | several | - | WWOX | -
HMR_1813No13: (No13) | 0.00019425 prot_Q04828 [extracellular] + pmet_HMR_1813 [endoplasmic reticulum] -> 5beta-cholestane-3alpha,7alpha,12alpha,24s,25-pentol [endoplasmic reticulum] + NADP+ [endoplasmic reticulum] | several | - | AKR1C1 | -
HMR_1813No14: (No14) | 5.7774e-08 prot_P11766 [extracellular] + pmet_HMR_1813 [endoplasmic reticulum] -> 5beta-cholestane-3alpha,7alpha,12alpha,24s,25-pentol [endoplasmic reticulum] + NADP+ [endoplasmic reticulum] | several | - | ADH5 | -
HMR_1813No15: (No15) | 1.5518e-06 prot_O60218 [extracellular] + pmet_HMR_1813 [endoplasmic reticulum] -> 5beta-cholestane-3alpha,7alpha,12alpha,24s,25-pentol [endoplasmic reticulum] + NADP+ [endoplasmic reticulum] | several | - | AKR1B10 | -
HMR_1813No16: (No16) | 4.7893e-05 prot_Q8NBQ5 [extracellular] + pmet_HMR_1813 [endoplasmic reticulum] -> 5beta-cholestane-3alpha,7alpha,12alpha,24s,25-pentol [endoplasmic reticulum] + NADP+ [endoplasmic reticulum] | several | - | HSD17B11 | -
HMR_1813No17: (No17) | 4.7893e-05 prot_Q92506 [extracellular] + pmet_HMR_1813 [endoplasmic reticulum] -> 5beta-cholestane-3alpha,7alpha,12alpha,24s,25-pentol [endoplasmic reticulum] + NADP+ [endoplasmic reticulum] | several | - | HSD17B8 | -
HMR_1813No18: (No18) | 1.5518e-06 prot_Q9HBH5 [extracellular] + pmet_HMR_1813 [endoplasmic reticulum] -> 5beta-cholestane-3alpha,7alpha,12alpha,24s,25-pentol [endoplasmic reticulum] + NADP+ [endoplasmic reticulum] | several | - | RDH14 | -
HMR_1832No1: (No1) | 3alpha,12alpha-dihydroxy-5beta-cholanate [cytosol] + ATP [cytosol] + CoA [cytosol] + 0.00017815 prot_Q9Y2P5 [extracellular] -> AMP [cytosol] + deoxycholoyl-CoA [cytosol] + PPi [cytosol] | several | - | SLC27A5 | -
HMR_1832_REVNo1: (reversible) (No1) | AMP [cytosol] + deoxycholoyl-CoA [cytosol] + PPi [cytosol] + 0.00017815 prot_Q9Y2P5 [extracellular] -> 3alpha,12alpha-dihydroxy-5beta-cholanate [cytosol] + ATP [cytosol] + CoA [cytosol] | several | - | SLC27A5 | -
DCA24GScNo1: UDP-Glucuronosyltransferase (UGT) cytosolic (deoxycholic acid) (No1) | 3alpha,12alpha-dihydroxy-5beta-cholanate [cytosol] + UDP-glucuronate [cytosol] + 1.9399e-07 prot_P16662 [extracellular] -> UDP [cytosol] + Deoxycholic acid-24glucuronide, CDA-24G [cytosol] | several | - | UGT2B7 | -
DCA3GScNo1: UDP-Glucuronosyltransferase (UGT) cytosolic (deoxycholic acid) (No1) | 3alpha,12alpha-dihydroxy-5beta-cholanate [cytosol] + UDP-glucuronate [cytosol] + 1.9399e-07 prot_P16662 [extracellular] -> UDP [cytosol] + Deoxycholic acid-3glucuronide, CDA-3G [cytosol] | several | - | UGT2B7 | -
HMR_1833No1: (No1) | 3alpha,12alpha-dihydroxy-5beta-cholanate [endoplasmic reticulum] + ATP [endoplasmic reticulum] + CoA [endoplasmic reticulum] + 0.00017815 prot_Q9Y2P5 [extracellular] -> AMP [endoplasmic reticulum] + deoxycholoyl-CoA [endoplasmic reticulum] + PPi [endoplasmic reticulum] | several | - | SLC27A5 | -
HMR_1833_REVNo1: (reversible) (No1) | AMP [endoplasmic reticulum] + deoxycholoyl-CoA [endoplasmic reticulum] + PPi [endoplasmic reticulum] + 0.00017815 prot_Q9Y2P5 [extracellular] -> 3alpha,12alpha-dihydroxy-5beta-cholanate [endoplasmic reticulum] + ATP [endoplasmic reticulum] + CoA [endoplasmic reticulum] | several | - | SLC27A5 | -
HMR_1844No1: (No1) | AMP [cytosol] + glycolithocholate [cytosol] + H+ [cytosol] + PPi [cytosol] + 8.4175e-07 prot_Q14032 [extracellular] -> ATP [cytosol] + glycine [cytosol] + lithocholate [cytosol] | several | - | BAAT | -
HMR_1844_REVNo1: (reversible) (No1) | ATP [cytosol] + glycine [cytosol] + lithocholate [cytosol] + 8.4175e-07 prot_Q14032 [extracellular] -> AMP [cytosol] + glycolithocholate [cytosol] + H+ [cytosol] + PPi [cytosol] | several | - | BAAT | -
LCA24GScNo1: UDP-Glucuronosyltransferase (UGT) cytosolic (lithocholic acid) (No1) | lithocholate [cytosol] + UDP-glucuronate [cytosol] + 1.9399e-07 prot_Q6UWM9 [extracellular] -> UDP [cytosol] + Lithocholic acid-24glucuronide, CDCA-24G [cytosol] | several | - | UGT2A3 | -
LCA3GScNo1: UDP-Glucuronosyltransferase (UGT) cytosolic (lithocholic acid) (No1) | lithocholate [cytosol] + UDP-glucuronate [cytosol] + 1.9399e-07 prot_Q6UWM9 [extracellular] -> UDP [cytosol] + Lithocholic acid-3glucuronide, CDCA-3G [cytosol] | several | - | UGT2A3 | -